Inositol phosphate metabolism in Desulfovibrio vulgaris (strain Miyazaki F / DSM 19637)
Subsystem of Path2Models BMID000000140595, a genome-scale metabolic model of Desulfovibrio vulgaris (strain Miyazaki F / DSM 19637). It holds 4 reactions and 3 genes.
The model assigns no subsystems; reactions are grouped by the KEGG pathway of their KEGG reaction, so a group may be only a fragment of its pathway. Arrows are two-way because the pipeline did not curate directions.

1. D-glyceraldehyde-3-phosphate aldose-ketose-isomerase (MNXR5115_i), EC 5.3.1.1
   glycerone phosphate <=> D-glyceraldehyde 3-phosphate  (intracellular)
   Genes: DvMF_0348

2. 1D-myo-Inositol 3-phosphate phosphohydrolase (MNXR3546_i), EC 3.1.3.25
   H2O + 1D-myo-inositol 3-phosphate(2-) <=> myo-inositol + phosphate  (intracellular)
   Genes: DvMF_0345 or DvMF_1050

3. 1D-myo-Inositol 4-phosphate phosphohydrolase (MNXR3547_i), EC 3.1.3.25
   H2O + 1D-myo-inositol 4-phosphate(2-) <=> myo-inositol + phosphate  (intracellular)
   Genes: DvMF_0345 or DvMF_1050

4. 1D-myo-Inositol 1-phosphate phosphohydrolase (MNXR3542_i), EC 3.1.3.25
   H2O + 1D-myo-inositol 1-phosphate(2-) <=> myo-inositol + phosphate  (intracellular)
   Genes: DvMF_0345 or DvMF_1050

Genes: DvMF_0348, DvMF_0345, DvMF_1050